Path2Models BMID000000142691: Phenylalanine, tyrosine and tryptophan biosynthesis
Organism: Synechococcus sp. (strain ATCC 27167 / PCC 6312)
29 reactions and 20 genes.
The model assigns no subsystems; reactions are grouped by the KEGG pathway of their KEGG reaction, so a group may be only a fragment of its pathway. Arrows are two-way because the pipeline did not curate directions.

- H2O + D-glyceraldehyde 3-phosphate + L-tryptophan zwitterion <=> L-serine + (1S,2R)-1-C-(indol-3-yl)glycerol 3-phosphate(2-) in the intracellular. L-serine hydro-lyase [adding 1-C-(indol-3-yl)glycerol 3-phosphate; L-tryptophan and glyceraldehyde-3-phosphate-forming] (EC 4.2.1.20), encoded by Syn6312_0596 or Syn6312_1732. KEGG R02722.
- indole + D-glyceraldehyde 3-phosphate <=> (1S,2R)-1-C-(indol-3-yl)glycerol 3-phosphate(2-) in the intracellular. (1S,2R)-1-C-(indol-3-yl)glycerol 3-phosphate D-glyceraldehyde-3-phosphate-lyase (EC 4.1.2.8, 4.2.1.20), encoded by Syn6312_1732. KEGG R02340.
- H(+) + 1-(2-carboxylatophenylamino)-1-deoxy-D-ribulose 5-phosphate(3-) <=> CO(2) + H2O + (1S,2R)-1-C-(indol-3-yl)glycerol 3-phosphate(2-) in the intracellular. 1-(2-Carboxyphenylamino)-1-deoxy-D-ribulose-5-phosphate carboxy-lyase(cyclizing) (EC 4.1.1.48), encoded by Syn6312_1082. KEGG R03508.
- H(+) + prephenate <=> CO(2) + H2O + keto-phenylpyruvate in the intracellular. prephenate hydro-lyase (decarboxylating; phenylpyruvate-forming) (EC 1.3.1.12, 4.2.1.51, 4.2.1.91), encoded by Syn6312_3430. KEGG R01373.
- H(+) + L-arogenate(1-) <=> CO(2) + H2O + L-phenylalanine in the intracellular. L-arogenate hydro-lyase (decarboxylating; L-phenylalanine-forming) (EC 4.2.1.51, 4.2.1.91), encoded by Syn6312_3430. KEGG R00691.
- CO(2) + NADPH + L-tyrosine zwitterion <=> NADP(+) + L-arogenate(1-) in the intracellular. L-arogenate:NADP+ oxidoreductase (EC 1.3.1.43, 1.3.1.78, 1.3.1.79), encoded by Syn6312_1438. KEGG R00733.
- NADH(2-) + CO(2) + L-tyrosine zwitterion <=> L-arogenate(1-) + NAD(+) in the intracellular. L-arogenate:NAD+ oxidoreductase (EC 1.3.1.43, 1.3.1.79), encoded by Syn6312_1438. KEGG R00732.
- H2O + NAD(+) + L-phenylalanine <=> H(+) + NADH(2-) + NH4(+) + keto-phenylpyruvate in the intracellular. L-phenylalanine:NAD+ oxidoreductase (deaminating) (EC 1.4.1.20, 1.4.1.9), encoded by Syn6312_1480 or Syn6312_1610. KEGG R00688.
- H(+) + NADH(2-) + 3-Dehydroshikimate <=> shikimate + NAD(+) in the intracellular. shikimate:NAD+ 3-oxidoreductase (EC 1.1.1.-, 1.1.1.25, 1.1.1.282), encoded by Syn6312_0353. KEGG R06847.
- H(+) + 3-phosphoshikimate + ADP <=> ATP + shikimate in the intracellular. ATP:shikimate 3-phosphotransferase (EC 2.7.1.71), encoded by Syn6312_3748. KEGG R02412.
- H(+) + NADPH + 3-Dehydroshikimate <=> NADP(+) + shikimate in the intracellular. Shikimate:NADP+ 3-oxidoreductase (EC 1.1.1.25, 1.1.1.282), encoded by Syn6312_0353. KEGG R02413.
- 3-Dehydroshikimate + pyrroloquinoline quinol(3-) <=> pyrroloquinoline quinone + shikimate in the intracellular. Shikimate:pyrroloquinoline-quinone 3-oxidoreductase (EC 1.1.5.8, 1.1.99.25), encoded by Syn6312_0353. KEGG R02415.
- H(+) + anthranilate + H2O + pyruvate <=> NH4(+) + chorismate(2-) in the intracellular. chorismate pyruvate-lyase (amino-accepting; anthranilate-forming) (EC 4.1.3.27), encoded by Syn6312_2256 or Syn6312_2556. KEGG R00985.
- chorismate(2-) + phosphate <=> 5-O-(1-carboxylatovinyl)-3-phosphonatoshikimate in the intracellular. 5-O-(1-Carboxyvinyl)-3-phosphoshikimate phosphate-lyase (chorismate-forming) (EC 4.2.3.5), encoded by Syn6312_0926. KEGG R01714.
- 3-phosphoshikimate + phosphoenolpyruvate <=> 5-O-(1-carboxylatovinyl)-3-phosphonatoshikimate + phosphate in the intracellular. Phosphoenolpyruvate:3-phosphoshikimate 5-O-(1-carboxyvinyl)-transferase (EC 2.5.1.19), encoded by Syn6312_0251. KEGG R03460.
- H(+) + anthranilate + pyruvate + L-glutamate <=> chorismate(2-) + L-glutamine zwitterion in the intracellular. Chorismate pyruvate-lyase (amino-accepting) (EC 4.1.3.27), encoded by Syn6312_2256 or Syn6312_2556. KEGG R00986.
- chorismate(2-) <=> prephenate in the intracellular. Chorismate pyruvatemutase (EC 5.4.99.5), encoded by Syn6312_3487. KEGG R01715.
- H2O + dioxygen + L-phenylalanine <=> NH4(+) + keto-phenylpyruvate + hydrogen peroxide in the intracellular. L-Phenylalanine:oxygen oxidoreductase (deaminating) (EC 1.4.3.2), encoded by Syn6312_1480 or Syn6312_1610. KEGG R00689.
- H(+) + H2O + dioxygen + L-tyrosine zwitterion <=> H(+) + NH4(+) + 3-(4-hydroxyphenyl)pyruvate + hydrogen peroxide in the intracellular. L-Tyrosine:oxygen oxidoreductase (deaminating) (EC 1.4.3.2), encoded by Syn6312_1480 or Syn6312_1610. KEGG R00729.
- 2-oxoglutarate + L-tyrosine zwitterion <=> 3-(4-hydroxyphenyl)pyruvate + L-glutamate in the intracellular. L-tyrosine:2-oxoglutarate aminotransferase (EC 2.6.1.1, 2.6.1.5, 2.6.1.57, 2.6.1.9), encoded by Syn6312_1480 or Syn6312_1610. KEGG R00734.
- pyruvate + L-tyrosine zwitterion <=> 3-(4-hydroxyphenyl)pyruvate + L-alanine zwitterion in the intracellular. L-tyrosine:pyruvate aminotransferase (EC 2.6.1.58), encoded by Syn6312_1480 or Syn6312_1610. KEGG R09254.
- pyruvate + L-phenylalanine <=> keto-phenylpyruvate + L-alanine zwitterion in the intracellular. L-phenylalanine:pyruvate aminotransferase (EC 2.6.1.58), encoded by Syn6312_1480 or Syn6312_1610. KEGG R00692.
- 2-oxoglutarate + L-phenylalanine <=> keto-phenylpyruvate + L-glutamate in the intracellular. L-Phenylalanine:2-oxoglutarate aminotransferase (EC 2.6.1.1, 2.6.1.24, 2.6.1.42, 2.6.1.5, 2.6.1.57, 2.6.1.58, 2.6.1.60, 2.6.1.7, 2.6.1.9), encoded by Syn6312_1610 or Syn6312_1480. KEGG R00694.
- H2O + L-tryptophan zwitterion <=> indole + L-serine in the intracellular. L-serine hydro-lyase (adding indole; L-tryptophan-forming) (EC 4.2.1.122, 4.2.1.20), encoded by Syn6312_0596 or Syn6312_1732. KEGG R00674.
- H2O + D-erythrose 4-phosphate(2-) + phosphoenolpyruvate <=> 7-phospho-2-dehydro-3-deoxy-D-arabino-heptonate + phosphate in the intracellular. Phosphoenolpyruvate:D-erythrose-4-phosphate C-(1-carboxyvinyl)transferase (phosphate hydrolysing, 2-carboxy-2-oxoethyl-forming) (EC 2.5.1.54, 4.1.2.15), encoded by Syn6312_0574 or Syn6312_3731. KEGG R01826.
- (-)-3-dehydroquinate + phosphate <=> 7-phospho-2-dehydro-3-deoxy-D-arabino-heptonate in the intracellular. 2-Dehydro-3-deoxy-D-arabino-heptonate 7-phosphate phosphate-lyase (cyclyzing) (EC 4.2.3.4, 4.6.1.3), encoded by Syn6312_1263. KEGG R03083.
- anthranilate + 5-phosphoribosyl diphosphate <=> diphosphate(3-) + N-(5-phosphonato-beta-D-ribosyl)anthranilate in the intracellular. N-(5-Phospho-D-ribosyl)anthranilate:pyrophosphate phosphoribosyl-transferase (EC 2.4.2.18), encoded by Syn6312_0389. KEGG R01073.
- N-(5-phosphonato-beta-D-ribosyl)anthranilate <=> 1-(2-carboxylatophenylamino)-1-deoxy-D-ribulose 5-phosphate(3-) in the intracellular. N-(5-Phospho-beta-D-ribosyl)anthranilate ketol-isomerase (EC 5.3.1.24), encoded by Syn6312_2091. KEGG R03509.
- H2O + 3-Dehydroshikimate <=> (-)-3-dehydroquinate in the intracellular. 3-Dehydroquinate hydro-lyase (EC 4.2.1.10), encoded by Syn6312_3549. KEGG R03084.